1009464.3 (emmamglass/PATHGENN): Pyruvate metabolism
Organism: Gardnerella vaginalis HMP9231
4 reactions and 4 genes.
The model file names no subsystems; reactions are grouped by the subsystem or pathway that their identifiers have in BiGG, VMH, KEGG or MetaCyc, so a group may be only a fragment of its pathway.
Identifiers like gvh:HMPREF9231_0596 are KEGG genes, often of other species, which seem to stand in for this genome's matching genes.

1. NTP:pyruvate O2-phosphotransferase (rxn01667_c), EC 2.7.1.40
   NTP + Pyruvate <=> NDP + Phosphoenolpyruvate + H+  (cytosol)
   Genes: gvh:HMPREF9231_0596

2. Phosphoenolpyruvate Carboxylase (rxn32421_c), EC 4.1.1.31
   H2O + CO2 + Phosphoenolpyruvate <=> Oxaloacetate + Phosphate + H+  (cytosol)
   Genes: gvh:HMPREF9231_0029

3. Glyoxalase Ii (rxn33079_c), EC 3.1.2.6
   (R)-S-Lactoylglutathione + H2O <=> D-Lactate + GSH + H+  (cytosol)
   Genes: hde:HDEF_2129

4. Pyruvate Formate Lyase (rxn34258_c), EC 2.3.1.54
   CoA + Pyruvate <=> Acetyl-CoA + Formate  (cytosol)
   Genes: gvg:HMPREF0421_20633